A KEGG organism pathway
Organism: Xanthomonas citri pv. citri MN12 (Prokaryotes > Bacteria > other Gammaproteobacteria > Xanthomonas) (part 1 of 8)
Genes are placed on KEGG's reference pathway by orthology. The organism may not use every step.

[Reaction sequence 1]
1) Acetyl-[acyl-carrier protein] + Malonyl-[acyl-carrier protein] <=> Acetoacetyl-[acp]. Acetyl-[acyl-carrier protein] + Malonyl-[acyl-carrier protein] <=> Acetoacetyl-[acp] + CO2 + Acyl-carrier protein (R04355, EC 2.3.1.179, 2.3.1.41). Catalysed by 3-oxoacyl-[acyl-carrier-protein] synthase I: J164_03783, J164_04214; 3-oxoacyl-[acyl-carrier-protein] synthase II: J164_01259.
2) Acetoacetyl-[acp] <=> (3R)-3-Hydroxybutanoyl-[acyl-carrier protein]. (3R)-3-Hydroxybutanoyl-[acyl-carrier protein] + NADP+ <=> Acetoacetyl-[acp] + NADPH + H+ (R04533, EC 1.1.1.100). Catalysed by 3-oxoacyl-[acyl-carrier protein] reductase: J164_00195, J164_00502, J164_01257, J164_04219.
3) (3R)-3-Hydroxybutanoyl-[acyl-carrier protein] <=> But-2-enoyl-[acyl-carrier protein]. (3R)-3-Hydroxybutanoyl-[acyl-carrier protein] <=> But-2-enoyl-[acyl-carrier protein] + H2O (R04428, EC 4.2.1.59). Catalysed by 3-hydroxyacyl-[acyl-carrier protein] dehydratase / trans-2-decenoyl-[acyl-carrier protein] isomerase: J164_03782; 3-hydroxyacyl-[acyl-carrier-protein] dehydratase: J164_01552.
4) But-2-enoyl-[acyl-carrier protein] <=> Butyryl-[acp]. Butyryl-[acp] + NAD+ <=> But-2-enoyl-[acyl-carrier protein] + NADH + H+ (R04429, EC 1.3.1.9). Catalysed by enoyl-[acyl-carrier protein] reductase / trans-2-enoyl-CoA reductase (NAD+): J164_00253.
5) Butyryl-[acp] + Malonyl-[acyl-carrier protein] <=> 3-Oxohexanoyl-[acp]. Butyryl-[acp] + Malonyl-[acyl-carrier protein] <=> 3-Oxohexanoyl-[acp] + CO2 + Acyl-carrier protein (R04952, EC 2.3.1.179, 2.3.1.41). Catalysed by 3-oxoacyl-[acyl-carrier-protein] synthase I: J164_03783, J164_04214; 3-oxoacyl-[acyl-carrier-protein] synthase II: J164_01259.
6) 3-Oxohexanoyl-[acp] <=> (3R)-3-Hydroxyhexanoyl-[acyl-carrier protein]. (3R)-3-Hydroxyhexanoyl-[acyl-carrier protein] + NADP+ <=> 3-Oxohexanoyl-[acp] + NADPH + H+ (R04953, EC 1.1.1.100). Catalysed by 3-oxoacyl-[acyl-carrier protein] reductase: J164_00195, J164_00502, J164_01257, J164_04219.
7) (3R)-3-Hydroxyhexanoyl-[acyl-carrier protein] <=> trans-Hex-2-enoyl-[acp]. (3R)-3-Hydroxyhexanoyl-[acyl-carrier protein] <=> trans-Hex-2-enoyl-[acp] + H2O (R04954, EC 4.2.1.59). Catalysed by 3-hydroxyacyl-[acyl-carrier protein] dehydratase / trans-2-decenoyl-[acyl-carrier protein] isomerase: J164_03782; 3-hydroxyacyl-[acyl-carrier-protein] dehydratase: J164_01552.
8) trans-Hex-2-enoyl-[acp] <=> Hexanoyl-[acp]. Hexanoyl-[acp] + NAD+ <=> trans-Hex-2-enoyl-[acp] + NADH + H+ (R04955, EC 1.3.1.9). Catalysed by enoyl-[acyl-carrier protein] reductase / trans-2-enoyl-CoA reductase (NAD+): J164_00253.
9) Hexanoyl-[acp] + Malonyl-[acyl-carrier protein] <=> 3-Oxooctanoyl-[acp]. Hexanoyl-[acp] + Malonyl-[acyl-carrier protein] <=> 3-Oxooctanoyl-[acp] + CO2 + Acyl-carrier protein (R04957, EC 2.3.1.179, 2.3.1.41). Catalysed by 3-oxoacyl-[acyl-carrier-protein] synthase I: J164_03783, J164_04214; 3-oxoacyl-[acyl-carrier-protein] synthase II: J164_01259.
10) 3-Oxooctanoyl-[acp] <=> (3R)-3-Hydroxyoctanoyl-[acyl-carrier protein]. (3R)-3-Hydroxyoctanoyl-[acyl-carrier protein] + NADP+ <=> 3-Oxooctanoyl-[acp] + NADPH + H+ (R04536, EC 1.1.1.100). Catalysed by 3-oxoacyl-[acyl-carrier protein] reductase: J164_00195, J164_00502, J164_01257, J164_04219.
11) (3R)-3-Hydroxyoctanoyl-[acyl-carrier protein] <=> trans-Oct-2-enoyl-[acp]. (3R)-3-Hydroxyoctanoyl-[acyl-carrier protein] <=> trans-Oct-2-enoyl-[acp] + H2O (R04537, EC 4.2.1.59). Catalysed by 3-hydroxyacyl-[acyl-carrier protein] dehydratase / trans-2-decenoyl-[acyl-carrier protein] isomerase: J164_03782; 3-hydroxyacyl-[acyl-carrier-protein] dehydratase: J164_01552.
12) trans-Oct-2-enoyl-[acp] <=> Octanoyl-[acp]. Octanoyl-[acp] + NAD+ <=> trans-Oct-2-enoyl-[acp] + NADH + H+ (R04958, EC 1.3.1.9). Catalysed by enoyl-[acyl-carrier protein] reductase / trans-2-enoyl-CoA reductase (NAD+): J164_00253.
13) Octanoyl-[acp] + Malonyl-[acyl-carrier protein] <=> 3-Oxodecanoyl-[acp]. Octanoyl-[acp] + Malonyl-[acyl-carrier protein] <=> 3-Oxodecanoyl-[acp] + CO2 + Acyl-carrier protein (R04960, EC 2.3.1.179, 2.3.1.41). Catalysed by 3-oxoacyl-[acyl-carrier-protein] synthase I: J164_03783, J164_04214; 3-oxoacyl-[acyl-carrier-protein] synthase II: J164_01259.
14) 3-Oxodecanoyl-[acp] <=> (3R)-3-Hydroxydecanoyl-[acyl-carrier protein]. (3R)-3-Hydroxydecanoyl-[acyl-carrier protein] + NADP+ <=> 3-Oxodecanoyl-[acp] + NADPH (R04534, EC 1.1.1.100). Catalysed by 3-oxoacyl-[acyl-carrier protein] reductase: J164_00195, J164_00502, J164_01257, J164_04219.
15) (3R)-3-Hydroxydecanoyl-[acyl-carrier protein] <=> trans-Dec-2-enoyl-[acp]. (3R)-3-Hydroxydecanoyl-[acyl-carrier protein] <=> trans-Dec-2-enoyl-[acp] + H2O (R04535, EC 4.2.1.59). Catalysed by 3-hydroxyacyl-[acyl-carrier protein] dehydratase / trans-2-decenoyl-[acyl-carrier protein] isomerase: J164_03782; 3-hydroxyacyl-[acyl-carrier-protein] dehydratase: J164_01552.
16) trans-Dec-2-enoyl-[acp] <=> Decanoyl-[acp]. Decanoyl-[acp] + NAD+ <=> trans-Dec-2-enoyl-[acp] + NADH + H+ (R04961, EC 1.3.1.9). Catalysed by enoyl-[acyl-carrier protein] reductase / trans-2-enoyl-CoA reductase (NAD+): J164_00253.
17) Decanoyl-[acp] + Malonyl-[acyl-carrier protein] <=> 3-Oxododecanoyl-[acp]. Decanoyl-[acp] + Malonyl-[acyl-carrier protein] <=> 3-Oxododecanoyl-[acp] + CO2 + Acyl-carrier protein (R04963, EC 2.3.1.179, 2.3.1.41). Catalysed by 3-oxoacyl-[acyl-carrier-protein] synthase I: J164_03783, J164_04214; 3-oxoacyl-[acyl-carrier-protein] synthase II: J164_01259.
18) 3-Oxododecanoyl-[acp] <=> (3R)-3-Hydroxydodecanoyl-[acyl-carrier protein]. (3R)-3-Hydroxydodecanoyl-[acyl-carrier protein] + NADP+ <=> 3-Oxododecanoyl-[acp] + NADPH + H+ (R04964, EC 1.1.1.100). Catalysed by 3-oxoacyl-[acyl-carrier protein] reductase: J164_00195, J164_00502, J164_01257, J164_04219.
19) (3R)-3-Hydroxydodecanoyl-[acyl-carrier protein] <=> trans-Dodec-2-enoyl-[acp]. (3R)-3-Hydroxydodecanoyl-[acyl-carrier protein] <=> trans-Dodec-2-enoyl-[acp] + H2O (R04965, EC 4.2.1.59). Catalysed by 3-hydroxyacyl-[acyl-carrier protein] dehydratase / trans-2-decenoyl-[acyl-carrier protein] isomerase: J164_03782; 3-hydroxyacyl-[acyl-carrier-protein] dehydratase: J164_01552.
20) trans-Dodec-2-enoyl-[acp] <=> Dodecanoyl-[acyl-carrier protein]. Dodecanoyl-[acyl-carrier protein] + NAD+ <=> trans-Dodec-2-enoyl-[acp] + NADH + H+ (R04724, EC 1.3.1.9). Catalysed by enoyl-[acyl-carrier protein] reductase / trans-2-enoyl-CoA reductase (NAD+): J164_00253.
21) Dodecanoyl-[acyl-carrier protein] + Malonyl-[acyl-carrier protein] <=> 3-Oxotetradecanoyl-[acp]. Dodecanoyl-[acyl-carrier protein] + Malonyl-[acyl-carrier protein] <=> 3-Oxotetradecanoyl-[acp] + CO2 + Acyl-carrier protein (R04726, EC 2.3.1.179, 2.3.1.41). Catalysed by 3-oxoacyl-[acyl-carrier-protein] synthase I: J164_03783, J164_04214; 3-oxoacyl-[acyl-carrier-protein] synthase II: J164_01259.
22) 3-Oxotetradecanoyl-[acp] <=> (3R)-3-Hydroxytetradecanoyl-[acyl-carrier protein]. (3R)-3-Hydroxytetradecanoyl-[acyl-carrier protein] + NADP+ <=> 3-Oxotetradecanoyl-[acp] + NADPH + H+ (R04566, EC 1.1.1.100). Catalysed by 3-oxoacyl-[acyl-carrier protein] reductase: J164_00195, J164_00502, J164_01257, J164_04219.
23) (3R)-3-Hydroxytetradecanoyl-[acyl-carrier protein] <=> trans-Tetradec-2-enoyl-[acp]. (3R)-3-Hydroxytetradecanoyl-[acyl-carrier protein] <=> trans-Tetradec-2-enoyl-[acp] + H2O (R04568, EC 4.2.1.59). Catalysed by 3-hydroxyacyl-[acyl-carrier protein] dehydratase / trans-2-decenoyl-[acyl-carrier protein] isomerase: J164_03782; 3-hydroxyacyl-[acyl-carrier-protein] dehydratase: J164_01552.
24) trans-Tetradec-2-enoyl-[acp] <=> Tetradecanoyl-[acp]. Tetradecanoyl-[acp] + NAD+ <=> trans-Tetradec-2-enoyl-[acp] + NADH + H+ (R04966, EC 1.3.1.9). Catalysed by enoyl-[acyl-carrier protein] reductase / trans-2-enoyl-CoA reductase (NAD+): J164_00253.
25) Tetradecanoyl-[acp] + Malonyl-[acyl-carrier protein] <=> 3-Oxohexadecanoyl-[acp]. Tetradecanoyl-[acp] + Malonyl-[acyl-carrier protein] <=> 3-Oxohexadecanoyl-[acp] + CO2 + Acyl-carrier protein (R04968, EC 2.3.1.179, 2.3.1.41). Catalysed by 3-oxoacyl-[acyl-carrier-protein] synthase I: J164_03783, J164_04214; 3-oxoacyl-[acyl-carrier-protein] synthase II: J164_01259.
26) 3-Oxohexadecanoyl-[acp] <=> (3R)-3-Hydroxypalmitoyl-[acyl-carrier protein]. (3R)-3-Hydroxypalmitoyl-[acyl-carrier protein] + NADP+ <=> 3-Oxohexadecanoyl-[acp] + NADPH + H+ (R04543, EC 1.1.1.100). Catalysed by 3-oxoacyl-[acyl-carrier protein] reductase: J164_00195, J164_00502, J164_01257, J164_04219.
27) (3R)-3-Hydroxypalmitoyl-[acyl-carrier protein] <=> trans-Hexadec-2-enoyl-[acp]. (3R)-3-Hydroxypalmitoyl-[acyl-carrier protein] <=> trans-Hexadec-2-enoyl-[acp] + H2O (R04544, EC 4.2.1.59). Catalysed by 3-hydroxyacyl-[acyl-carrier protein] dehydratase / trans-2-decenoyl-[acyl-carrier protein] isomerase: J164_03782; 3-hydroxyacyl-[acyl-carrier-protein] dehydratase: J164_01552.
28) trans-Hexadec-2-enoyl-[acp] <=> Hexadecanoyl-[acp]. Hexadecanoyl-[acp] + NAD+ <=> trans-Hexadec-2-enoyl-[acp] + NADH + H+ (R04969, EC 1.3.1.9). Catalysed by enoyl-[acyl-carrier protein] reductase / trans-2-enoyl-CoA reductase (NAD+): J164_00253.

[Reaction sequence 2]
1) Palmitoyl-CoA <=> trans-Hexadec-2-enoyl-CoA. Palmitoyl-CoA + FAD <=> trans-Hexadec-2-enoyl-CoA + FADH2 (R01279, EC 1.3.99.-). Catalysed by acyl-CoA dehydrogenase: J164_03216.
2) trans-Hexadec-2-enoyl-CoA <=> (S)-3-Hydroxyhexadecanoyl-CoA. (S)-3-Hydroxyhexadecanoyl-CoA <=> trans-Hexadec-2-enoyl-CoA + H2O (R04738, EC 4.2.1.17). Catalysed by 3-hydroxyacyl-CoA dehydrogenase / enoyl-CoA hydratase / 3-hydroxybutyryl-CoA epimerase: J164_01458.
3) (S)-3-Hydroxyhexadecanoyl-CoA <=> 3-Oxopalmitoyl-CoA. (S)-3-Hydroxyhexadecanoyl-CoA + NAD+ <=> 3-Oxopalmitoyl-CoA + NADH + H+ (R04737, EC 1.1.1.35). Catalysed by 3-hydroxyacyl-CoA dehydrogenase / enoyl-CoA hydratase / 3-hydroxybutyryl-CoA epimerase: J164_01458; 3-hydroxyacyl-CoA dehydrogenase: J164_02160.
4) 3-Oxopalmitoyl-CoA <=> Tetradecanoyl-CoA + Acetyl-CoA. Tetradecanoyl-CoA + Acetyl-CoA <=> CoA + 3-Oxopalmitoyl-CoA (R03991, EC 2.3.1.16). Catalysed by acetyl-CoA acyltransferase: J164_02159.
5) Tetradecanoyl-CoA <=> trans-Tetradec-2-enoyl-CoA. Tetradecanoyl-CoA + FAD <=> trans-Tetradec-2-enoyl-CoA + FADH2 (R03990, EC 1.3.99.-). Catalysed by acyl-CoA dehydrogenase: J164_03216.
6) trans-Tetradec-2-enoyl-CoA <=> (S)-3-Hydroxytetradecanoyl-CoA. (S)-3-Hydroxytetradecanoyl-CoA <=> trans-Tetradec-2-enoyl-CoA + H2O (R04740, EC 4.2.1.17). Catalysed by 3-hydroxyacyl-CoA dehydrogenase / enoyl-CoA hydratase / 3-hydroxybutyryl-CoA epimerase: J164_01458.
7) (S)-3-Hydroxytetradecanoyl-CoA <=> 3-Oxotetradecanoyl-CoA. (S)-3-Hydroxytetradecanoyl-CoA + NAD+ <=> 3-Oxotetradecanoyl-CoA + NADH (R04739, EC 1.1.1.35). Catalysed by 3-hydroxyacyl-CoA dehydrogenase / enoyl-CoA hydratase / 3-hydroxybutyryl-CoA epimerase: J164_01458; 3-hydroxyacyl-CoA dehydrogenase: J164_02160.
8) 3-Oxotetradecanoyl-CoA <=> Lauroyl-CoA + Acetyl-CoA. Lauroyl-CoA + Acetyl-CoA <=> CoA + 3-Oxotetradecanoyl-CoA (R03858, EC 2.3.1.16). Catalysed by acetyl-CoA acyltransferase: J164_02159.
9) Lauroyl-CoA <=> 2-trans-Dodecenoyl-CoA. Lauroyl-CoA + FAD <=> 2-trans-Dodecenoyl-CoA + FADH2 (R03857, EC 1.3.99.-). Catalysed by acyl-CoA dehydrogenase: J164_03216.
10) 2-trans-Dodecenoyl-CoA <=> (S)-3-Hydroxydodecanoyl-CoA. (S)-3-Hydroxydodecanoyl-CoA <=> 2-trans-Dodecenoyl-CoA + H2O (R04170, EC 4.2.1.17). Catalysed by 3-hydroxyacyl-CoA dehydrogenase / enoyl-CoA hydratase / 3-hydroxybutyryl-CoA epimerase: J164_01458.
11) (S)-3-Hydroxydodecanoyl-CoA <=> 3-Oxododecanoyl-CoA. (S)-3-Hydroxydodecanoyl-CoA + NAD+ <=> 3-Oxododecanoyl-CoA + NADH + H+ (R04741, EC 1.1.1.35). Catalysed by 3-hydroxyacyl-CoA dehydrogenase / enoyl-CoA hydratase / 3-hydroxybutyryl-CoA epimerase: J164_01458; 3-hydroxyacyl-CoA dehydrogenase: J164_02160.
12) 3-Oxododecanoyl-CoA <=> Decanoyl-CoA + Acetyl-CoA. Decanoyl-CoA + Acetyl-CoA <=> CoA + 3-Oxododecanoyl-CoA (R04742, EC 2.3.1.16). Catalysed by acetyl-CoA acyltransferase: J164_02159.
13) Decanoyl-CoA <=> trans-Dec-2-enoyl-CoA. Decanoyl-CoA + FAD <=> trans-Dec-2-enoyl-CoA + FADH2 (R04754, EC 1.3.99.-). Catalysed by acyl-CoA dehydrogenase: J164_03216.
14) trans-Dec-2-enoyl-CoA <=> (S)-Hydroxydecanoyl-CoA. (S)-Hydroxydecanoyl-CoA <=> trans-Dec-2-enoyl-CoA + H2O (R04744, EC 4.2.1.17). Catalysed by 3-hydroxyacyl-CoA dehydrogenase / enoyl-CoA hydratase / 3-hydroxybutyryl-CoA epimerase: J164_01458.
15) (S)-Hydroxydecanoyl-CoA <=> 3-Oxodecanoyl-CoA. (S)-Hydroxydecanoyl-CoA + NAD+ <=> 3-Oxodecanoyl-CoA + NADH + H+ (R04743, EC 1.1.1.35). Catalysed by 3-hydroxyacyl-CoA dehydrogenase: J164_02160.
16) 3-Oxodecanoyl-CoA <=> Octanoyl-CoA + Acetyl-CoA. Octanoyl-CoA + Acetyl-CoA <=> CoA + 3-Oxodecanoyl-CoA (R03778, EC 2.3.1.16). Catalysed by acetyl-CoA acyltransferase: J164_02159.
17) Octanoyl-CoA <=> trans-Oct-2-enoyl-CoA. Octanoyl-CoA + FAD <=> trans-Oct-2-enoyl-CoA + FADH2 (R03777, EC 1.3.99.-). Catalysed by acyl-CoA dehydrogenase: J164_03216.
18) trans-Oct-2-enoyl-CoA <=> (S)-3-Hydroxyoctanoyl-CoA. (S)-3-Hydroxyoctanoyl-CoA <=> trans-Oct-2-enoyl-CoA + H2O (R04746, EC 4.2.1.17). Catalysed by 3-hydroxyacyl-CoA dehydrogenase / enoyl-CoA hydratase / 3-hydroxybutyryl-CoA epimerase: J164_01458.
19) (S)-3-Hydroxyoctanoyl-CoA <=> 3-Oxooctanoyl-CoA. (S)-3-Hydroxyoctanoyl-CoA + NAD+ <=> 3-Oxooctanoyl-CoA + NADH + H+ (R04745, EC 1.1.1.35). Catalysed by 3-hydroxyacyl-CoA dehydrogenase / enoyl-CoA hydratase / 3-hydroxybutyryl-CoA epimerase: J164_01458; 3-hydroxyacyl-CoA dehydrogenase: J164_02160.
20) 3-Oxooctanoyl-CoA <=> Hexanoyl-CoA + Acetyl-CoA. Hexanoyl-CoA + Acetyl-CoA <=> CoA + 3-Oxooctanoyl-CoA (R04747, EC 2.3.1.16). Catalysed by acetyl-CoA acyltransferase: J164_02159.
21) Hexanoyl-CoA <=> trans-Hex-2-enoyl-CoA. Hexanoyl-CoA + FAD <=> trans-Hex-2-enoyl-CoA + FADH2 (R04751, EC 1.3.99.-). Catalysed by acyl-CoA dehydrogenase: J164_03216.
22) trans-Hex-2-enoyl-CoA <=> (S)-Hydroxyhexanoyl-CoA. (S)-Hydroxyhexanoyl-CoA <=> trans-Hex-2-enoyl-CoA + H2O (R04749, EC 4.2.1.17). Catalysed by 3-hydroxyacyl-CoA dehydrogenase / enoyl-CoA hydratase / 3-hydroxybutyryl-CoA epimerase: J164_01458.
23) (S)-Hydroxyhexanoyl-CoA <=> 3-Oxohexanoyl-CoA. (S)-Hydroxyhexanoyl-CoA + NAD+ <=> 3-Oxohexanoyl-CoA + NADH + H+ (R04748, EC 1.1.1.35). Catalysed by 3-hydroxyacyl-CoA dehydrogenase / enoyl-CoA hydratase / 3-hydroxybutyryl-CoA epimerase: J164_01458; 3-hydroxyacyl-CoA dehydrogenase: J164_02160.
24) 3-Oxohexanoyl-CoA <=> Butanoyl-CoA + Acetyl-CoA. Acetyl-CoA + Butanoyl-CoA <=> CoA + 3-Oxohexanoyl-CoA (R01177, EC 2.3.1.16, 2.3.1.9). Catalysed by acetyl-CoA C-acetyltransferase: J164_00327, J164_01489; acetyl-CoA acyltransferase: J164_02159.
25) Butanoyl-CoA <=> Crotonoyl-CoA. Butanoyl-CoA + FAD <=> FADH2 + Crotonoyl-CoA (R01175, EC 1.3.99.-). Catalysed by acyl-CoA dehydrogenase: J164_03216.
26) Crotonoyl-CoA <=> (S)-3-Hydroxybutanoyl-CoA. (S)-3-Hydroxybutanoyl-CoA <=> Crotonoyl-CoA + H2O (R03026, EC 4.2.1.150, 4.2.1.17). Catalysed by short-chain-enoyl-CoA hydratase: J164_01732; 3-hydroxyacyl-CoA dehydrogenase / enoyl-CoA hydratase / 3-hydroxybutyryl-CoA epimerase: J164_01458.
27) (S)-3-Hydroxybutanoyl-CoA <=> Acetoacetyl-CoA. (S)-3-Hydroxybutanoyl-CoA + NAD+ <=> Acetoacetyl-CoA + NADH + H+ (R01975, EC 1.1.1.35). Catalysed by 3-hydroxyacyl-CoA dehydrogenase / enoyl-CoA hydratase / 3-hydroxybutyryl-CoA epimerase: J164_01458; 3-hydroxyacyl-CoA dehydrogenase: J164_02160.
28) Acetoacetyl-CoA <=> Acetyl-CoA. 2 Acetyl-CoA <=> CoA + Acetoacetyl-CoA (R00238, EC 2.3.1.16, 2.3.1.9). Catalysed by acetyl-CoA C-acetyltransferase: J164_00327, J164_01489; acetyl-CoA acyltransferase: J164_02159.

[Reaction sequence 3]
1) Acetyl-CoA + Oxaloacetate <=> Citrate. Citrate + CoA <=> Acetyl-CoA + H2O + Oxaloacetate (R00351, EC 2.3.3.1, 2.3.3.5). Catalysed by citrate synthase: J164_03548; 2-methylcitrate synthase: J164_01268.
2) Citrate <=> Isocitrate. Citrate <=> cis-Aconitate + H2O (R01325, EC 4.2.1.3). Catalysed by aconitate hydratase 2 / 2-methylisocitrate dehydratase: J164_02029; aconitate hydratase A / 2-methylisocitrate dehydratase: J164_02026. Then: Isocitrate <=> cis-Aconitate + H2O (R01900, EC 4.2.1.3). Catalysed by aconitate hydratase 2 / 2-methylisocitrate dehydratase: J164_02029; aconitate hydratase A / 2-methylisocitrate dehydratase: J164_02026. Alternatively: Citrate <=> Isocitrate (R01324, EC 4.2.1.3). Catalysed by aconitate hydratase 2 / 2-methylisocitrate dehydratase: J164_02029; aconitate hydratase A / 2-methylisocitrate dehydratase: J164_02026.
3) Isocitrate <=> 2-Oxoglutarate. Isocitrate + NADP+ <=> Oxalosuccinate + NADPH + H+ (R01899, EC 1.1.1.42). Catalysed by isocitrate dehydrogenase: J164_03986. Then: Oxalosuccinate <=> 2-Oxoglutarate + CO2 (R00268, EC 1.1.1.42). Catalysed by isocitrate dehydrogenase: J164_03986. Alternatively: Isocitrate + NADP+ <=> 2-Oxoglutarate + CO2 + NADPH + H+ (R00267, EC 1.1.1.42). Catalysed by isocitrate dehydrogenase: J164_03986. Alternatively: Isocitrate + NAD+ <=> 2-Oxoglutarate + CO2 + NADH + H+ (R00709, EC 1.1.1.41). Catalysed by isocitrate dehydrogenase (NAD+): J164_01169.
4) 2-Oxoglutarate + Enzyme N6-(lipoyl)lysine => [Dihydrolipoyllysine-residue succinyltransferase] S-succinyldihydrolipoyllysine. 2-Oxoglutarate + Thiamin diphosphate <=> 3-Carboxy-1-hydroxypropyl-ThPP + CO2 (R00621, EC 1.2.4.2). Catalysed by 2-oxoglutarate dehydrogenase E1 component: J164_01683. Then: 3-Carboxy-1-hydroxypropyl-ThPP + Enzyme N6-(lipoyl)lysine <=> [Dihydrolipoyllysine-residue succinyltransferase] S-succinyldihydrolipoyllysine + Thiamin diphosphate (R03316, EC 1.2.4.2). Catalysed by 2-oxoglutarate dehydrogenase E1 component: J164_01683. Alternatively: 2-Oxoglutarate + Enzyme N6-(lipoyl)lysine <=> [Dihydrolipoyllysine-residue succinyltransferase] S-succinyldihydrolipoyllysine + CO2 (R01700, EC 1.2.4.2). Catalysed by 2-oxoglutarate dehydrogenase E1 component: J164_01683.
5) [Dihydrolipoyllysine-residue succinyltransferase] S-succinyldihydrolipoyllysine => Succinyl-CoA + Enzyme N6-(dihydrolipoyl)lysine. Succinyl-CoA + Enzyme N6-(dihydrolipoyl)lysine <=> CoA + [Dihydrolipoyllysine-residue succinyltransferase] S-succinyldihydrolipoyllysine (R02570, EC 2.3.1.61). Catalysed by 2-oxoglutarate dehydrogenase E2 component (dihydrolipoamide succinyltransferase): J164_01682.
6) Enzyme N6-(dihydrolipoyl)lysine <=> Enzyme N6-(lipoyl)lysine. Enzyme N6-(dihydrolipoyl)lysine + NAD+ <=> Enzyme N6-(lipoyl)lysine + NADH + H+ (R07618, EC 1.8.1.4). Catalysed by dihydrolipoyl dehydrogenase: J164_01681, J164_03817.
7) Succinyl-CoA <=> Succinate. ATP + Succinate + CoA <=> ADP + Orthophosphate + Succinyl-CoA (R00405, EC 6.2.1.5). Catalysed by succinyl-CoA synthetase alpha subunit: J164_03395; succinyl-CoA synthetase beta subunit: J164_03396.
8) Succinate <=> Fumarate. Quinone + Succinate <=> Hydroquinone + Fumarate (R02164, EC 1.3.5.1). Catalysed by succinate dehydrogenase flavoprotein subunit: J164_02224; succinate dehydrogenase iron-sulfur subunit: J164_02226; succinate dehydrogenase cytochrome b subunit: J164_02222; succinate dehydrogenase membrane anchor subunit: J164_02223.
9) Fumarate <=> (S)-Malate. (S)-Malate <=> Fumarate + H2O (R01082, EC 4.2.1.2). Catalysed by fumarate hydratase, class I: J164_01603; fumarate hydratase, class II: J164_01690.
10) (S)-Malate <=> Oxaloacetate. (S)-Malate + NAD+ <=> Oxaloacetate + NADH + H+ (R00342, EC 1.1.1.37). Catalysed by malate dehydrogenase: J164_01129.

[Reaction sequence 4 (genes listed for only part of it)]
1) GTP <=> Formamidopyrimidine nucleoside triphosphate. GTP + H2O <=> Formamidopyrimidine nucleoside triphosphate (R00428, EC 3.5.4.16). Catalysed by GTP cyclohydrolase IA: J164_04435; GTP cyclohydrolase IB: J164_01924.
2) Formamidopyrimidine nucleoside triphosphate <=> 2,5-Diaminopyrimidine nucleoside triphosphate. Formamidopyrimidine nucleoside triphosphate + H2O <=> 2,5-Diaminopyrimidine nucleoside triphosphate + Formate (R05046, EC 3.5.4.16). Catalysed by GTP cyclohydrolase IA: J164_04435; GTP cyclohydrolase IB: J164_01924.
3) 2,5-Diaminopyrimidine nucleoside triphosphate <=> 2,5-Diamino-6-(5'-triphosphoryl-3',4'-trihydroxy-2'-oxopentyl)-amino-4-oxopyrimidine (R05048, EC 3.5.4.16). Catalysed by GTP cyclohydrolase IA: J164_04435; GTP cyclohydrolase IB: J164_01924.
4) 2,5-Diamino-6-(5'-triphosphoryl-3',4'-trihydroxy-2'-oxopentyl)-amino-4-oxopyrimidine <=> 7,8-Dihydroneopterin 3'-triphosphate. 7,8-Dihydroneopterin 3'-triphosphate + H2O <=> 2,5-Diamino-6-(5'-triphosphoryl-3',4'-trihydroxy-2'-oxopentyl)-amino-4-oxopyrimidine (R04639, EC 3.5.4.16). Catalysed by GTP cyclohydrolase IA: J164_04435; GTP cyclohydrolase IB: J164_01924.
5) 7,8-Dihydroneopterin 3'-triphosphate <=> Dihydroneopterin phosphate. Reaction R04638. No gene is listed for this step.
6) Dihydroneopterin phosphate <=> 7,8-Dihydroneopterin. Reaction R04621. No gene is listed for this step.
* Alternative to steps 5-6: 7,8-Dihydroneopterin 3'-triphosphate <=> 7,8-Dihydroneopterin. 7,8-Dihydroneopterin 3'-triphosphate + 3 H2O <=> 7,8-Dihydroneopterin + 3 Orthophosphate (R04620, EC 3.1.3.1). Catalysed by alkaline phosphatase: J164_02924; alkaline phosphatase D: J164_04294, J164_04296.
7) 7,8-Dihydroneopterin <=> 6-(Hydroxymethyl)-7,8-dihydropterin. 7,8-Dihydroneopterin <=> Glycolaldehyde + 6-(Hydroxymethyl)-7,8-dihydropterin (R03504, EC 4.1.2.25). Catalysed by 7,8-dihydroneopterin aldolase/epimerase/oxygenase: J164_04022.
8) 6-(Hydroxymethyl)-7,8-dihydropterin <=> 6-Hydroxymethyl-7,8-dihydropterin diphosphate. ATP + 6-(Hydroxymethyl)-7,8-dihydropterin <=> AMP + 6-Hydroxymethyl-7,8-dihydropterin diphosphate (R03503, EC 2.7.6.3). Catalysed by 2-amino-4-hydroxy-6-hydroxymethyldihydropteridine diphosphokinase: J164_00803, J164_01929.
9) From the product of step 7: 6-(Hydroxymethyl)-7,8-dihydropterin <=> Dihydropteroate. 6-(Hydroxymethyl)-7,8-dihydropterin + 4-Aminobenzoate <=> Dihydropteroate + H2O (R03066, EC 2.5.1.15). Catalysed by dihydropteroate synthase: J164_01876.
10) From the product of step 8: 6-Hydroxymethyl-7,8-dihydropterin diphosphate <=> Dihydropteroate. 6-Hydroxymethyl-7,8-dihydropterin diphosphate + 4-Aminobenzoate <=> Diphosphate + Dihydropteroate (R03067, EC 2.5.1.15). Catalysed by dihydropteroate synthase: J164_01876.
11) Dihydropteroate <=> Dihydrofolate. ATP + Dihydropteroate + L-Glutamate <=> ADP + Orthophosphate + Dihydrofolate (R02237, EC 6.3.2.12, 6.3.2.17). Catalysed by dihydrofolate synthase / folylpolyglutamate synthase: J164_01150.
12) Dihydrofolate <=> Tetrahydrofolate. Tetrahydrofolate + NAD+ <=> Dihydrofolate + NADH + H+ (R00936, EC 1.5.1.3). Catalysed by dihydrofolate reductase: J164_00967. Alternatively: Tetrahydrofolate + NADP+ <=> Dihydrofolate + NADPH + H+ (R00939, EC 1.5.1.3). Catalysed by dihydrofolate reductase: J164_00967.

[Reaction sequence 5]
1) 5-Phospho-alpha-D-ribose 1-diphosphate + L-Glutamine <=> 5-Phosphoribosylamine. 5-Phosphoribosylamine + Diphosphate + L-Glutamate <=> L-Glutamine + 5-Phospho-alpha-D-ribose 1-diphosphate + H2O (R01072, EC 2.4.2.14). Catalysed by amidophosphoribosyltransferase: J164_01153.
2) 5-Phosphoribosylamine <=> 5'-Phosphoribosylglycinamide. ATP + 5-Phosphoribosylamine + Glycine <=> ADP + Orthophosphate + 5'-Phosphoribosylglycinamide (R04144, EC 6.3.4.13). Catalysed by phosphoribosylamine---glycine ligase: J164_00628.
3) 5'-Phosphoribosylglycinamide <=> 5'-Phosphoribosyl-N-formylglycinamide. 10-Formyltetrahydrofolate + 5'-Phosphoribosylglycinamide <=> Tetrahydrofolate + 5'-Phosphoribosyl-N-formylglycinamide (R04325, EC 2.1.2.2). Catalysed by phosphoribosylglycinamide formyltransferase 1: J164_03121. Alternatively: Formate + ATP + 5'-Phosphoribosylglycinamide <=> ADP + Orthophosphate + 5'-Phosphoribosyl-N-formylglycinamide (R06974, EC 6.3.1.21). Catalysed by phosphoribosylglycinamide formyltransferase 2: J164_01374.
4) 5'-Phosphoribosyl-N-formylglycinamide <=> 2-(Formamido)-N1-(5'-phosphoribosyl)acetamidine. ATP + 5'-Phosphoribosyl-N-formylglycinamide + L-Glutamine + H2O <=> ADP + Orthophosphate + 2-(Formamido)-N1-(5'-phosphoribosyl)acetamidine + L-Glutamate (R04463, EC 6.3.5.3). Catalysed by phosphoribosylformylglycinamidine synthase: J164_03707.
5) 2-(Formamido)-N1-(5'-phosphoribosyl)acetamidine <=> Aminoimidazole ribotide. ATP + 2-(Formamido)-N1-(5'-phosphoribosyl)acetamidine <=> ADP + Orthophosphate + Aminoimidazole ribotide (R04208, EC 6.3.3.1). Catalysed by phosphoribosylformylglycinamidine cyclo-ligase: J164_03119.
6) Aminoimidazole ribotide <=> 5-Carboxyamino-1-(5-phospho-D-ribosyl)imidazole. ATP + Aminoimidazole ribotide + HCO3- <=> ADP + Orthophosphate + 5-Carboxyamino-1-(5-phospho-D-ribosyl)imidazole (R07404, EC 6.3.4.18). Catalysed by 5-(carboxyamino)imidazole ribonucleotide synthase: J164_02841.
7) 5-Carboxyamino-1-(5-phospho-D-ribosyl)imidazole <=> 1-(5-Phospho-D-ribosyl)-5-amino-4-imidazolecarboxylate (R07405, EC 5.4.99.18). Catalysed by 5-(carboxyamino)imidazole ribonucleotide mutase: J164_02842.
8) 1-(5-Phospho-D-ribosyl)-5-amino-4-imidazolecarboxylate <=> 1-(5'-Phosphoribosyl)-5-amino-4-(N-succinocarboxamide)-imidazole. ATP + 1-(5-Phospho-D-ribosyl)-5-amino-4-imidazolecarboxylate + L-Aspartate <=> ADP + Orthophosphate + 1-(5'-Phosphoribosyl)-5-amino-4-(N-succinocarboxamide)-imidazole (R04591, EC 6.3.2.6). Catalysed by phosphoribosylaminoimidazole-succinocarboxamide synthase: J164_00589.
9) 1-(5'-Phosphoribosyl)-5-amino-4-(N-succinocarboxamide)-imidazole <=> 1-(5'-Phosphoribosyl)-5-amino-4-imidazolecarboxamide. 1-(5'-Phosphoribosyl)-5-amino-4-(N-succinocarboxamide)-imidazole <=> Fumarate + 1-(5'-Phosphoribosyl)-5-amino-4-imidazolecarboxamide (R04559, EC 4.3.2.2). Catalysed by adenylosuccinate lyase: J164_01687.
10) 1-(5'-Phosphoribosyl)-5-amino-4-imidazolecarboxamide <=> 1-(5'-Phosphoribosyl)-5-formamido-4-imidazolecarboxamide. 10-Formyltetrahydrofolate + 1-(5'-Phosphoribosyl)-5-amino-4-imidazolecarboxamide <=> Tetrahydrofolate + 1-(5'-Phosphoribosyl)-5-formamido-4-imidazolecarboxamide (R04560, EC 2.1.2.3). Catalysed by phosphoribosylaminoimidazolecarboxamide formyltransferase / IMP cyclohydrolase: J164_00630.
11) 1-(5'-Phosphoribosyl)-5-formamido-4-imidazolecarboxamide <=> IMP. IMP + H2O <=> 1-(5'-Phosphoribosyl)-5-formamido-4-imidazolecarboxamide (R01127, EC 3.5.4.10). Catalysed by phosphoribosylaminoimidazolecarboxamide formyltransferase / IMP cyclohydrolase: J164_00630.

[Reaction sequence 6]
1) beta-D-Glucose 6-phosphate <=> D-Glucono-1,5-lactone 6-phosphate. beta-D-Glucose 6-phosphate + NADP+ <=> D-Glucono-1,5-lactone 6-phosphate + NADPH + H+ (R02736, EC 1.1.1.363, 1.1.1.49). Catalysed by glucose-6-phosphate 1-dehydrogenase: J164_02218, J164_04209. Alternatively: beta-D-Glucose 6-phosphate + NAD+ <=> D-Glucono-1,5-lactone 6-phosphate + NADH + H+ (R10907, EC 1.1.1.363). Catalysed by glucose-6-phosphate 1-dehydrogenase: J164_02218, J164_04209.
2) D-Glucono-1,5-lactone 6-phosphate <=> 6-Phospho-D-gluconate. D-Glucono-1,5-lactone 6-phosphate + H2O <=> 6-Phospho-D-gluconate (R02035, EC 3.1.1.31). Catalysed by 6-phosphogluconolactonase: J164_02216.
3) 6-Phospho-D-gluconate <=> D-Ribulose 5-phosphate. 6-Phospho-D-gluconate + NADP+ <=> D-Ribulose 5-phosphate + CO2 + NADPH + H+ (R01528, EC 1.1.1.44). Catalysed by 6-phosphogluconate dehydrogenase: J164_00797. Alternatively: 6-Phospho-D-gluconate + NAD+ <=> D-Ribulose 5-phosphate + CO2 + NADH + H+ (R10221, EC 1.1.1.343). Catalysed by 6-phosphogluconate dehydrogenase: J164_00797.
4) D-Ribulose 5-phosphate <=> D-Xylulose 5-phosphate (R01529, EC 5.1.3.1). Catalysed by ribulose-phosphate 3-epimerase: J164_00592.
5) From the product of step 3: D-Ribulose 5-phosphate <=> D-Ribose 5-phosphate. D-Ribose 5-phosphate <=> D-Ribulose 5-phosphate (R01056, EC 5.3.1.6). Catalysed by ribose 5-phosphate isomerase A: J164_03573; ribose 5-phosphate isomerase B: J164_00283.
6) D-Ribose 5-phosphate + D-Xylulose 5-phosphate <=> Sedoheptulose 7-phosphate + D-Glyceraldehyde 3-phosphate. Sedoheptulose 7-phosphate + D-Glyceraldehyde 3-phosphate <=> D-Ribose 5-phosphate + D-Xylulose 5-phosphate (R01641, EC 2.2.1.1). Catalysed by transketolase: J164_03531.
7) Sedoheptulose 7-phosphate + D-Glyceraldehyde 3-phosphate <=> D-Erythrose 4-phosphate + D-Fructose 6-phosphate (R08575, EC 2.2.1.2). Catalysed by transaldolase: J164_01025.
8) D-Erythrose 4-phosphate + D-Xylulose 5-phosphate <=> D-Fructose 6-phosphate + D-Glyceraldehyde 3-phosphate. D-Fructose 6-phosphate + D-Glyceraldehyde 3-phosphate <=> D-Erythrose 4-phosphate + D-Xylulose 5-phosphate (R01067, EC 2.2.1.1). Catalysed by transketolase: J164_03531.
9) D-Fructose 6-phosphate <=> alpha-D-Glucose 6-phosphate. alpha-D-Glucose 6-phosphate <=> D-Fructose 6-phosphate (R13199, EC 5.3.1.9). Catalysed by glucose-6-phosphate isomerase: J164_01933.
10) alpha-D-Glucose 6-phosphate <=> beta-D-Glucose 6-phosphate (R02739, EC 5.1.3.15, 5.3.1.9). Catalysed by glucose-6-phosphate 1-epimerase: J164_04428; glucose-6-phosphate isomerase: J164_01933.

[Reaction sequence 7]
1) Pyruvate <=> (S)-2-Acetolactate. (S)-2-Acetolactate + CO2 <=> 2 Pyruvate (R00226, EC 2.2.1.6). Catalysed by acetolactate synthase I/II/III large subunit: J164_03613; acetolactate synthase II small subunit: J164_03614.
2) (S)-2-Acetolactate <=> 3-Hydroxy-3-methyl-2-oxobutanoic acid (R05071, EC 1.1.1.86). Catalysed by ketol-acid reductoisomerase: J164_03612.
3) 3-Hydroxy-3-methyl-2-oxobutanoic acid => (R)-2,3-Dihydroxy-3-methylbutanoate. (R)-2,3-Dihydroxy-3-methylbutanoate + NADP+ <=> 3-Hydroxy-3-methyl-2-oxobutanoic acid + NADPH + H+ (R04440, EC 1.1.1.86). Catalysed by ketol-acid reductoisomerase: J164_03612.

This pathway is Metabolic pathways - Xanthomonas citri pv. citri MN12.
KEGG pathway xcm01100
Class: Pathway map
